reannotated_base_v3 (JBEI/OMG): D-Glutamine and D-glutamate metabolism
Organism: an organism or community that the file does not name
3 reactions and 3 genes.
The model file names no subsystems; reactions are grouped by the subsystem or pathway that their identifiers have in BiGG, VMH, KEGG or MetaCyc, so a group may be only a fragment of its pathway.

1. glutamate racemase, EC 5.1.1.3
   L-Glutamate ⇌ D-Glutamate  (cytosol)
   Genes: Pd630_LPD0904400 or Pd630_LPD120435

2. UDP-N-acetylmuramoyl-L-alanine:D-glutamate ligase(ADP-forming), EC 6.3.2.9
   ATP + D-Glutamate + UDP-N-acetylmuramoyl-L-alanine ⇌ ADP + Phosphate + UDP-N-acetylmuramoyl-L-alanyl-D-glutamate  (cytosol)
   Genes: Pd630_LPD140391

3. UDP-N-acetylmuramate:L-alanine ligase (ADP-forming), EC 6.3.2.8
   ATP + L-Alanine + UDP-MurNAc ⇌ ADP + Phosphate + UDP-N-acetylmuramoyl-L-alanine  (cytosol)